model (BioSystemsUM/merlinv4_paper): Polyamine metabolism
Organism: an organism or community that the file does not name
5 reactions and 4 genes.
The model file names no subsystems; reactions are grouped by the subsystem or pathway that their identifiers have in BiGG, VMH, KEGG or MetaCyc, so a group may be only a fragment of its pathway.

1. Agmatine+H2OH2O+H+=>N-Carbamoylputrescine+Ammonium, EC 3.5.3.12
   Agmatine_null + H2O H2O_H2O + H+_H -> N-Carbamoylputrescine_null + Ammonium_NH4  (12)
   Genes: CRv4_Au5_s1_g1160_t1

2. H++Ornithine=>Putrescine+CO2CO2, EC 4.1.1.17
   H+_H + Ornithine_C5H13N2O2 -> Putrescine_C4H14N2 + CO2 CO2_CO2  (9)
   Genes: CRv4_Au5_s1_g2348_t1

3. Agmatine+H++H2OH2O=>N-Carbamoylputrescine+Ammonium, EC 3.5.3.12
   Agmatine_null + H+_H + H2O H2O_H2O -> N-Carbamoylputrescine_null + Ammonium_NH4  (11)
   Genes: CRv4_Au5_s1_g1160_t1

4. N-Carbamoylputrescine+H++H2OH2O=>CO2CO2+Putrescine+Ammonium, EC 3.5.1.53
   N-Carbamoylputrescine_null + H+_H + H2O H2O_H2O -> CO2 CO2_CO2 + Putrescine_C4H14N2 + Ammonium_NH4  (11)
   Genes: CRv4_Au5_s12_g3778_t1

5. O2O2+Putrescine+H2OH2O<=>Hydrogenperoxide+Ammonium+4-Aminobutanal, EC 1.4.3.10, 1.4.3.6, 1.4.3.22
   O2 O2_O2 + Putrescine_C4H14N2 + H2O H2O_H2O <-> Hydrogen peroxide_H2O2 + Ammonium_NH4 + 4-Aminobutanal_null  (11)
   Genes: CRv4_Au5_s13_g4519_t1